AGORA2 Enterococcus faecalis T11: Cell wall biosynthesis
Organism: Enterococcus faecalis T11
67 reactions and 45 genes.

reaction | equation | compartment | EC | gene rule | PMID
ADDGAL: dTDP-4-amino-4,6-dideoxy-D-glucose ammonia-lyase(dTDP-3-oxo-4,6-dideoxy-D-glucose-forming) | dTDP-4-amino-4,6-dideoxy-D-galactose <=> dTDP-3-oxo-4,6-dideoxy-D-glucose + Ammonium | cytosol | - | WP_002379243.1 or EFMG_RS08665 | -
CDPEAS: R07384 | CMP + 2 H+ + Plasmenylethanolamine <=> 1-Alkenyl-2-acylglycerol + CDP-ethanolamine(1-) | cytosol | - | EFMG_RS07860 or WP_002355894.1 | -
CDPGLYCGPT: CDP-glycerol polyglycerophosphate glycerophosphotransferase | N-Acetyl-beta-D-mannosaminyl-1,4-N-acetyl-D- glucosaminyldiphosphoundecaprenol + 45 CDPglycerol <=> 45 CMP + 45 H+ + Prenol-45n teichoic acid | cytosol | - | EFMG_RS10035 and EFMG_RS14855 | -
ALAPGPL: D-alanine-polyphosphoribitol ligase | 45 D-alanine + 45 ATP + Prenol-45n teichoic acid => 45 AMP + 45 H2O + 45 Diphosphate + Prenol-45n teichoic acid-alanine substituted | cytosol | - | EFMG_RS15860 and EFMG_RS15870 and (WP_002356389.1 or EFMG_RS15865) and EFMG_RS15875 | -
TECAAE: Teichoic acid D-alanine substituted export | Peptidoglycan polymer (n-1 subunits) + Prenol-45n teichoic acid-alanine substituted <=> glycerol teichoic acid (n=45), linked, D-ala substituted + Undecaprenyl phosphate | cytosol | - | (EFMG_RS14820 or EFMG_RS13825) and (EFMG_RS13830 or EFMG_RS14815) | -
ACGAMT: UDP-N-acetylglucosamine:undecaprenylphosphate N-acetylglucosamine -1-phosphate transferase | UDP-N-acetyl-alpha-D-glucosamine(2-) + Undecaprenyl phosphate => UMP + Undecaprenyl diphospho N-acetyl-glucosamine | cytosol | 2.7.8.33 | EFMG_RS13890 | -
TECA4S: Minor teichoic acid synthesis (n=30) | H2O + 30 UDP-N-acetyl-D-galactosamine(2-) + 30 UDPglucose <=> minor teichoic acid (acetylgalactosamine glucose phosphate, n=30) + 30 UDP + 30 UMP | cytosol | - | - | -
PAPPT2: phospho-N-acetylmuramoyl-pentapeptide-transferase (gamma-glutamate) | UDP-N-acetylmuramoyl-L-alanyl-gamma-D-glutamyl-L-lysyl-D-alanyl-D-alanine + Undecaprenyl phosphate => Undecaprenyl-diphospho-N-acetylmuramoyl-L-alanyl-gamma-D-glutamyl-L-lysyl-D-alanyl-D-alanine + UMP | cytosol | 2.7.8.13 | EFMG_RS07860 or WP_002355894.1 | -
UAGPT2: UDP-N-acetylglucosamine-N-acetylmuramyl-(pentapeptide)pyrophosphoryl-undecaprenol N-acetylglucosamine transferase | Undecaprenyl-diphospho-N-acetylmuramoyl-L-alanyl-gamma-D-glutamyl-L-lysyl-D-alanyl-D-alanine + UDP-N-acetyl-alpha-D-glucosamine(2-) => H+ + Undecaprenyl-diphospho-N-acetylmuramoyl-(N-acetylglucosamine)-L-alanyl-gamma-D-glutamyl-L-lysyl-D-alanyl-D-alanine + UDP | cytosol | 2.4.1.227 | EFMG_RS07870 or WP_002379204.1 | -
GLNSP2: glutamine synthetase (uaaGgla) | ATP + Ammonium + Undecaprenyl-diphospho-N-acetylmuramoyl-(N-acetylglucosamine)-L-alanyl-gamma-D-glutamyl-L-lysyl-D-alanyl-D-alanine => ADP + H+ + phosphate + Undecaprenyl-diphospho-N-acetylmuramoyl-(N-acetylglucosamine)-L-alanyl-D-isoglutaminyl-L-lysyl-D-alanyl-D-alanine | cytosol | 6.3.1.2 | EFMG_RS13715 | -
PAPPT3: phospho-N-acetylmuramoyl-pentapeptide-transferase (meso-2,6-diaminopimelate) | Undecaprenyl phosphate + UDP-N-acetylmuramoyl-L-alanyl-D-glutamyl-meso-2,6-diaminopimeloyl-D-alanyl-D-alanine => Undecaprenyl-diphospho-N-acetylmuramoyl-L-alanyl-D-glutamyl-meso-2,6-diaminopimeloyl-D-alanyl-D-alanine + UMP | cytosol | 2.7.8.13 | EFMG_RS07860 or WP_002355894.1 | -
UAGPT3: UDP-N-acetylglucosamine-N-acetylmuramyl-(pentapeptide)pyrophosphoryl-undecaprenol N-acetylglucosamine transferase | UDP-N-acetyl-alpha-D-glucosamine(2-) + Undecaprenyl-diphospho-N-acetylmuramoyl-L-alanyl-D-glutamyl-meso-2,6-diaminopimeloyl-D-alanyl-D-alanine => H+ + Undecaprenyl-diphospho-N-acetylmuramoyl-(N-acetylglucosamine)-L-ala-D-glu-meso-2,6-diaminopimeloyl-D-ala-D-ala + UDP | cytosol | 2.4.1.227 | WP_002379204.1 or EFMG_RS07870 | -
GLNSP3: glutamine synthetase (uaagmda) | ATP + Ammonium + Undecaprenyl-diphospho-N-acetylmuramoyl-(N-acetylglucosamine)-L-ala-D-glu-meso-2,6-diaminopimeloyl-D-ala-D-ala => ADP + H+ + phosphate + Undecaprenyl-diphospho-N-acetylmuramoyl-(N-acetylglucosamine)-L-alanyl-D-glutaminyl-meso-2,6-diaminopimeloyl-D-alanyl-D-alanine | cytosol | 6.3.1.2 | EFMG_RS13715 | -
PEPGLY: Peptidoglycan subunit synthesis | Peptidoglycan polymer (n-1 subunits) + H+ + Undecaprenyl-diphospho-N-acetylmuramoyl-(N-acetylglucosamine)-L-ala-D-glu-meso-2,6-diaminopimeloyl-D-ala-D-ala => Peptidoglycan polymer (n subunits) + CO2 + Undecaprenyl diphosphate | cytosol | - | EFMG_RS12400 or EFMG_RS06410 or EFMG_RS09915 | -
UDCPDP: undecaprenyl-diphosphatase | H2O + Undecaprenyl diphosphate => H+ + phosphate + Undecaprenyl phosphate | cytosol | 3.6.1.27 | EFMG_RS14595 or WP_002356708.1 | -
TECAGE: Teichoic acid glucose substituted export | Peptidoglycan polymer (n-1 subunits) + Prenol-45n teichoic acid-glucose substituted <=> glycerol teichoic acid (n=45), linked, glucose substituted + Undecaprenyl phosphate | cytosol | - | (EFMG_RS13825 or EFMG_RS14820) and (EFMG_RS14815 or EFMG_RS13830) | -
TECAUE: Teichoic acid unsubstituted export | Peptidoglycan polymer (n-1 subunits) + Prenol-45n teichoic acid <=> glycerol teichoic acid (n=45), linked, unsubstituted + Undecaprenyl phosphate | cytosol | - | (EFMG_RS14820 or EFMG_RS13825) and (EFMG_RS13830 or EFMG_RS14815) | -
PGPGT: Polyglycerol-phosphate alpha-glucosyltransferase | Prenol-45n teichoic acid + 45 UDPglucose <=> 45 H+ + Prenol-45n teichoic acid-glucose substituted + 45 UDP | cytosol | - | - | -
ETHAAL: Ethanolamine ammonia-lyase | Ethanolamine => Acetaldehyde + Ammonium | cytosol | 4.3.1.7 | EFMG_RS11875 or (WP_002363986.1 or EFMG_RS11870) or (EFMG_RS14230 or WP_002356808.1) | -
G1PACT: glucosamine-1-phosphate N-acetyltransferase | Acetyl-CoA + D-Glucosamine 1-phosphate => N-Acetyl-D-glucosamine 1-phosphate + CoA + H+ | cytosol | 2.3.1.157 | 565640.5.1032_5_4.peg | -
GLNSP1: glutamine synthetase (uaaAgld) | ATP + Ammonium + Undecaprenyl-diphospho-N-acetylmuramoyl-(N-acetylglucosamine)-L-alanyl-D-glutamyl-L-lysyl-D-alanyl-D-alanine => ADP + H+ + phosphate + Undecaprenyl-diphospho-N-acetylmuramoyl-(N-acetylglucosamine)-L-alanyl-D-glutaminyl-L-lysyl-D-alanyl-D-alanine | cytosol | 6.3.1.2 | EFMG_RS13715 | -
HDG3PACT: Hexadecanoyl(palmitoyl)-glycerol-3-phosphate O-acyltransferase | Glycerol 3-phosphate + fa6coa,Iso-C16:0 CoA Isohexadecanoyl-CoA <=> 1-hexadecanoyl-sn-glycerol 3-phosphate + CoA | cytosol | - | EFMG_RS04595 and unknown gene | -
IHDUDPMG: isoheptadecanoyl-UDP-glucosyltransferase (monoglucosyl) | 1,2-Diisoheptadecanoyl-sn-glycerol + UDPglucose <=> H+ + Monoglucosyl-1,2 diisoheptadecanoylglycerol + UDP | cytosol | - | - | -
IHDUDPG: isoheptadecanoyl-UDP-glucosyltransferase (diglucosyl) | Monoglucosyl-1,2 diisoheptadecanoylglycerol + UDPglucose <=> Diglucosyl-1,2 diisoheptadecanoylglycerol + H+ + UDP | cytosol | - | - | -
TECA1SI17: isoheptadecanoyl-lipoteichoic acid synthesis (n=24), linked, unsubstituted | 24 CDPglycerol + Diglucosyl-1,2 diisoheptadecanoylglycerol <=> 24 CMP + 24 H+ + Isoheptadecanoyllipoteichoic acid (n=24), linked, unsubstituted | cytosol | 2.7.8.12 | EFMG_RS14855 | -
TECA2SI17: Isoheptadecanoyl-lipoteichoic acid synthesis n=24 linked glucose substituted | Isoheptadecanoyllipoteichoic acid (n=24), linked, unsubstituted + 24 UDPglucose <=> 24 H+ + Isoheptadecanoyllipoteichoic acid (n=24), linked, glucose substituted + 24 UDP | cytosol | - | - | -
TECA3SI17: Isoheptadecanoyl-lipoteichoic acid synthesis n=24 unlinked D-alanine substituted | 24 D-alanine + 24 ATP + Isoheptadecanoyllipoteichoic acid (n=24), linked, unsubstituted => 24 AMP + 24 H2O + Isoheptadecanoyllipoteichoic acid (n=24), linked, D-alanine substituted + 24 Diphosphate | cytosol | - | EFMG_RS15860 | -
TECA5SI17: isoheptadecanoyl-lipoteichoic acid synthesis (n=24), linked, N-acetylglucosamine substituted | Isoheptadecanoyllipoteichoic acid (n=24), linked, unsubstituted + 24 UDP-N-acetyl-alpha-D-glucosamine(2-) <=> 24 H+ + Isoheptadecanoyllipoteichoic acid (n=24), linked, N-acetyl-D-glucosamine + 24 UDP | cytosol | 2.7.8.- | EFMG_RS13890 | -
PGAMT: phosphoglucosamine mutase | D-Glucosamine 1-phosphate <=> D-Glucosamine 6-phosphate | cytosol | 5.4.2.10 | 565640.5.1472_3.peg or 565640.5.1635_3.peg | -
SGAT: Stearoyl-glycerol-3-phosphate O-acyltransferase | Glycerol 3-phosphate + Stearoyl-CoA (n-C18:0CoA) => 1-octadecanoyl-sn-glycerol 3-phosphate + CoA | cytosol | - | unknown gene and EFMG_RS04595 | -
SUDPMGT: Stearoyl-UDP-glucosyltransferase monoglucosyl | 1,2-Diacyl-sn-glycerol (dioctadecanoyl, n-C18:0) + UDPglucose => H+ + Monoglucosyl-1,2 distearoylglycerol + UDP | cytosol | - | - | -
SUDPDGT: Stearoyl-UDP-glucosyltransferase diglucosyl | Monoglucosyl-1,2 distearoylglycerol + UDPglucose => Diglucosyl-1,2 distearoylglycerol + H+ + UDP | cytosol | - | - | -
TECA1S180: stearoyl-lipoteichoic acid synthesis (n=24), linked, unsubstituted | 24 CDPglycerol + Diglucosyl-1,2 distearoylglycerol <=> 24 CMP + 24 H+ + Stearoyllipoteichoic acid (n=24), linked, unsubstituted | cytosol | 2.7.8.12 | EFMG_RS14855 | -
TECA2S180: Stearoyl-lipoteichoic acsd synthesis n=24 linked glucose substituted | Stearoyllipoteichoic acid (n=24), linked, unsubstituted + 24 UDPglucose <=> 24 H+ + Stearoyllipoteichoic acid (n=24), linked, glucose substituted + 24 UDP | cytosol | - | - | -
TECA3S180: Stearoyl-lipoteichoic acid synthesis n=24 unlinked D-alanine substituted | 24 D-alanine + 24 ATP + Stearoyllipoteichoic acid (n=24), linked, unsubstituted => 24 AMP + 24 H2O + 24 Diphosphate + Stearoyllipoteichoic acid (n=24), linked, D-alanine substituted | cytosol | - | EFMG_RS15860 | -
TECA5S180: stearoyl-lipoteichoic acid synthesis (n=24), linked, N-acetylglucosamine substituted | Stearoyllipoteichoic acid (n=24), linked, unsubstituted + 24 UDP-N-acetyl-alpha-D-glucosamine(2-) <=> 24 H+ + Stearoyllipoteichoic acid (n=24), linked, N-acetyl-D-glucosamine + 24 UDP | cytosol | 2.7.8.- | EFMG_RS13890 | -
TDG3PACT: Tetradecanoyl-CoA(myristoyl)-glycerol-3-phosphate O-acyltransferase | Glycerol 3-phosphate + Tetradecanoyl-CoA (n-C14:0CoA) <=> 1-tetradecanoyl-sn-glycerol 3-phosphate + CoA | cytosol | - | EFMG_RS04595 and unknown gene | -
TDPDRE: DTDP-4-Dehydrorhamnose 3, 5-Epimerase | dTDP-4-dehydro-6-deoxy-alpha-D-glucose(2-) => dTDP-4-dehydro-6-deoxy-L-mannose(2-) | cytosol | 5.1.3.13 | EFMG_RS13865 or WP_002356893.1 | -
TECA1S140: myristoyl-lipoteichoic acid synthesis (n=24), linked, unsubstituted | 24 CDPglycerol + Diglucosyl-1,2 dimyristoylglycerol <=> 24 CMP + 24 H+ + Myristoyllipoteichoic acid (n=24), linked, unsubstituted | cytosol | 2.7.8.12 | EFMG_RS14855 | -
TECA3S140: Myristoyl-lipoteichoic acid synthesis n=24 unlinked D-alanine substituted | 24 D-alanine + 24 ATP + Myristoyllipoteichoic acid (n=24), linked, unsubstituted => 24 AMP + 24 H2O + Myristoyllipoteichoic acid (n=24), linked, D-alanine substituted + 24 Diphosphate | cytosol | - | EFMG_RS15860 | -
TECA5S140: myristoyl-lipoteichoic acid synthesis (n=24), linked, N-acetylglucosamine substituted | Myristoyllipoteichoic acid (n=24), linked, unsubstituted + 24 UDP-N-acetyl-alpha-D-glucosamine(2-) <=> 24 H+ + Myristoyllipoteichoic acid (n=24), linked, N-acetyl-D-glucosamine + 24 UDP | cytosol | 2.7.8.- | EFMG_RS13890 | -
TECA1S160: palmitoyl-lipoteichoic acid synthesis (n=24), linked, unsubstituted | 24 CDPglycerol + Diglucosyl-1,2 dipalmitoylglycerol <=> 24 CMP + 24 H+ + Palmitoyllipoteichoic acid (n=24), linked, unsubstituted | cytosol | 2.7.8.12 | EFMG_RS14855 | -
TECA3S160: Palmitoyl-lipoteichoic acid synthesis n=24 unlinked D-alanine substituted | 24 D-alanine + 24 ATP + Palmitoyllipoteichoic acid (n=24), linked, unsubstituted => 24 AMP + 24 H2O + Palmitoyllipoteichoic acid (n=24), linked, D-alanine substituted + 24 Diphosphate | cytosol | - | EFMG_RS15860 | -
TECA5S160: palmitoyl-lipoteichoic acid synthesis (n=24), linked, N-acetylglucosamine substituted | Palmitoyllipoteichoic acid (n=24), linked, unsubstituted + 24 UDP-N-acetyl-alpha-D-glucosamine(2-) <=> 24 H+ + Palmitoyllipoteichoic acid (n=24), linked, N-acetyl-D-glucosamine + 24 UDP | cytosol | 2.7.8.- | EFMG_RS13890 | -
TECA1SAI15: anteisopentadecanoyl-lipoteichoic acid synthesis (n=24), linked, unsubstituted | 24 CDPglycerol + Diglucosyl-1,2 dianteisopentadecanoylglycerol <=> Anteisopentadecanoyllipoteichoic acid (n=24), linked, unsubstituted + 24 CMP + 24 H+ | cytosol | 2.7.8.12 | EFMG_RS14855 | -
TECA3SAI15: Anteisopentadecanoyl-lipoteichoic acid synthesis n=24 unlinked D-alanine substituted | Anteisopentadecanoyllipoteichoic acid (n=24), linked, unsubstituted + 24 D-alanine + 24 ATP => Anteisopentadecanoyllipoteichoic acid (n=24), linked, D-alanine substituted + 24 AMP + 24 H2O + 24 Diphosphate | cytosol | - | EFMG_RS15860 | -
TECA5SAI15: anteisopentadecanoyl-lipoteichoic acid synthesis (n=24), linked, N-acetylglucosamine substituted | Anteisopentadecanoyllipoteichoic acid (n=24), linked, unsubstituted + 24 UDP-N-acetyl-alpha-D-glucosamine(2-) <=> Anteisopentadecanoyllipoteichoic acid (n=24), linked, N-acetyl-D-glucosamine + 24 H+ + 24 UDP | cytosol | 2.7.8.- | EFMG_RS13890 | -
TECA1SAI17: anteisoheptadecanoyl-lipoteichoic acid synthesis (n=24), linked, unsubstituted | 24 CDPglycerol + Diglucosyl-1,2 dianteisoheptadecanoylglycerol <=> Anteisoheptadecanoyllipoteichoic acid (n=24), linked, unsubstituted + 24 CMP + 24 H+ | cytosol | 2.7.8.12 | EFMG_RS14855 | -
TECA2SAI17: Anteisoheptadecanoyl-lipoteichoic acid synthesis n=24 linked glucose substituted | Anteisoheptadecanoyllipoteichoic acid (n=24), linked, unsubstituted + 24 UDPglucose <=> Anteisoheptadecanoyllipoteichoic acid (n=24), linked, glucose substituted + 24 H+ + 24 UDP | cytosol | - | - | -
TECA3SAI17: Anteisoheptadecanoyl-lipoteichoic acid synthesis n=24 unlinked D-alanine substituted | Anteisoheptadecanoyllipoteichoic acid (n=24), linked, unsubstituted + 24 D-alanine + 24 ATP => Anteisoheptadecanoyllipoteichoic acid (n=24), linked, D-alanine substituted + 24 AMP + 24 H2O + 24 Diphosphate | cytosol | - | EFMG_RS15860 | -
TECA5SAI17: anteisoheptadecanoyl-lipoteichoic acid synthesis (n=24), linked, N-acetylglucosamine substituted | Anteisoheptadecanoyllipoteichoic acid (n=24), linked, unsubstituted + 24 UDP-N-acetyl-alpha-D-glucosamine(2-) <=> Anteisoheptadecanoyllipoteichoic acid (n=24), linked, N-acetyl-D-glucosamine + 24 H+ + 24 UDP | cytosol | 2.7.8.- | EFMG_RS13890 | -
TECA1SI14: isotetradecanoyl-lipoteichoic acid synthesis (n=24), linked, unsubstituted | 24 CDPglycerol + Diglucosyl-1,2 diisotetradecanoylglycerol <=> 24 CMP + 24 H+ + Isotetradecanoyllipoteichoic acid (n=24), linked, unsubstituted | cytosol | 2.7.8.12 | EFMG_RS14855 | -
TECA3SI14: Isotetradecanoyl-lipoteichoic acid synthesis n=24 unlinked D-alanine substituted | 24 D-alanine + 24 ATP + Isotetradecanoyllipoteichoic acid (n=24), linked, unsubstituted => 24 AMP + 24 H2O + Isotetradecanoyllipoteichoic acid (n=24), linked, D-alanine substituted + 24 Diphosphate | cytosol | - | EFMG_RS15860 | -
TECA5SI14: isotetradecanoyl-lipoteichoic acid synthesis (n=24), linked, N-acetylglucosamine substituted | Isotetradecanoyllipoteichoic acid (n=24), linked, unsubstituted + 24 UDP-N-acetyl-alpha-D-glucosamine(2-) <=> 24 H+ + Isotetradecanoyllipoteichoic acid (n=24), linked, N-acetyl-D-glucosamine + 24 UDP | cytosol | 2.7.8.- | EFMG_RS13890 | -
TECA1SI15: isopentadecanoyl-lipoteichoic acid synthesis (n=24), linked, unsubstituted | 24 CDPglycerol + Diglucosyl-1,2 diisopentadecanoylglycerol <=> 24 CMP + 24 H+ + Isopentadecanoyllipoteichoic acid (n=24), linked, unsubstituted | cytosol | 2.7.8.12 | EFMG_RS14855 | -
TECA3SI15: Isopentadecanoyl-lipoteichoic acid synthesis n=24 unlinked D-alanine substituted | 24 D-alanine + 24 ATP + Isopentadecanoyllipoteichoic acid (n=24), linked, unsubstituted => 24 AMP + 24 H2O + Isopentadecanoyllipoteichoic acid (n=24), linked, D-alanine substituted + 24 Diphosphate | cytosol | - | EFMG_RS15860 | -
TECA5SI15: isopentadecanoyl-lipoteichoic acid synthesis (n=24), linked, N-acetylglucosamine substituted | Isopentadecanoyllipoteichoic acid (n=24), linked, unsubstituted + 24 UDP-N-acetyl-alpha-D-glucosamine(2-) <=> 24 H+ + Isopentadecanoyllipoteichoic acid (n=24), linked, N-acetyl-D-glucosamine + 24 UDP | cytosol | 2.7.8.- | EFMG_RS13890 | -
TECA1SI16: isohexadecanoyl-lipoteichoic acid synthesis (n=24), linked, unsubstituted | 24 CDPglycerol + Diglucosyl-1,2 diisohexadecanoylglycerol <=> 24 CMP + 24 H+ + Isohexadecanoyllipoteichoic acid (n=24), linked, unsubstituted | cytosol | 2.7.8.12 | EFMG_RS14855 | -
TECA3SI16: Isohexadecanoyl-lipoteichoic acid synthesis n=24 unlinked D-alanine substituted | 24 D-alanine + 24 ATP + Isohexadecanoyllipoteichoic acid (n=24), linked, unsubstituted => 24 AMP + 24 H2O + Isohexadecanoyllipoteichoic acid (n=24), linked, D-alanine substituted + 24 Diphosphate | cytosol | - | EFMG_RS15860 | -
TECA5SI16: isohexadecanoyl-lipoteichoic acid synthesis (n=24), linked, N-acetylglucosamine substituted | Isohexadecanoyllipoteichoic acid (n=24), linked, unsubstituted + 24 UDP-N-acetyl-alpha-D-glucosamine(2-) <=> 24 H+ + Isohexadecanoyllipoteichoic acid (n=24), linked, N-acetyl-D-glucosamine + 24 UDP | cytosol | 2.7.8.- | EFMG_RS13890 | -
UAPGR: UDP-N-acetylenolpyruvoylglucosamine reductase | H+ + NADPH + UDP-N-acetyl-3-O-(1-carboxyvinyl)-D-glucosamine => NADP+ + UDP-N-acetylmuramate | cytosol | 1.1.1.158 | WP_002356404.1 or EFMG_RS15805 | -
UAMAS: UDP-N-acetylmuramoyl-L-alanine synthetase | L-alanine + ATP + UDP-N-acetylmuramate => ADP + H+ + phosphate + UDP-N-acetylmuramoyl-L-alanine | cytosol | 6.3.2.8 | EFMG_RS13080 | -
UAMAGS: UDP-N-acetylmuramoyl-L-alanyl-D-glutamate synthetase | ATP + D-Glutamate + UDP-N-acetylmuramoyl-L-alanine => ADP + H+ + phosphate + UDP-N-acetylmuramoyl-L-alanyl-D-glutamate | cytosol | 6.3.2.9 | EFMG_RS07865 or WP_002379203.1 | -
AMAGLL: UDP-N-acetylmuramoyl-L-alanyl-D-glutamate:L-lysine ligase | ATP + L-lysine + UDP-N-acetylmuramoyl-L-alanyl-D-glutamate <=> ADP + H+ + phosphate + UDP-N-acetylmuramoyl-L-alanyl-alpha-D-glutamyl-L-lysine | cytosol | - | EFMG_RS16075 or WP_002379786.1 | -
UAAGDS: UDP-N-acetylmuramoyl-L-alanyl-D-glutamyl-meso-2,6-diaminopimelate synthetase | meso-2,6-Diaminoheptanedioate + ATP + UDP-N-acetylmuramoyl-L-alanyl-D-glutamate => ADP + H+ + phosphate + UDP-N-acetylmuramoyl-L-alanyl-D-gamma-glutamyl-meso-2,6-diaminopimelate | cytosol | 6.3.2.13 | WP_002355117.1 | -
UGMDDS: UDP-N-acetylmuramoyl-L-alanyl-D-glutamyl-meso-2,6-diaminopimeloyl-D-alanyl-D-alanine synthetase | D-Alanyl-D-alanine + ATP + UDP-N-acetylmuramoyl-L-alanyl-D-gamma-glutamyl-meso-2,6-diaminopimelate => ADP + H+ + phosphate + UDP-N-acetylmuramoyl-L-alanyl-D-glutamyl-meso-2,6-diaminopimeloyl-D-alanyl-D-alanine | cytosol | 6.3.2.15 | WP_002355722.1 | -
UDCPDPS: Undecaprenyl diphosphate synthase | Farnesyl diphosphate + 8 Isopentenyl diphosphate => 8 Diphosphate + Undecaprenyl diphosphate | cytosol | 2.5.1.31 | EFMG_RS14865 | -

Genes: EFMG_RS13890, WP_002379243.1, EFMG_RS08665, EFMG_RS15860, EFMG_RS15870, WP_002356389.1, EFMG_RS15865, EFMG_RS15875, EFMG_RS16075, WP_002379786.1, EFMG_RS07860, WP_002355894.1, EFMG_RS10035, EFMG_RS14855, EFMG_RS11875, WP_002363986.1, EFMG_RS11870, EFMG_RS14230, WP_002356808.1, 565640.5.1032_5_4.peg, EFMG_RS13715, EFMG_RS04595, EFMG_RS12400, EFMG_RS06410, EFMG_RS09915, 565640.5.1472_3.peg, 565640.5.1635_3.peg, EFMG_RS13865, WP_002356893.1, EFMG_RS14820, EFMG_RS13825, EFMG_RS13830, EFMG_RS14815, WP_002355117.1, EFMG_RS07870, WP_002379204.1, EFMG_RS07865, WP_002379203.1, EFMG_RS13080, WP_002356404.1, EFMG_RS15805, EFMG_RS14595, WP_002356708.1, EFMG_RS14865, WP_002355722.1